One subsystem of Shigella flexneri 2a str. 2457T_GCF_000007405.1.seed (wupeng1998/PEAR), a genome-scale metabolic model of Shigella flexneri 2a str. 2457T: 8 reactions and 7 genes.
The model file names no subsystems; reactions are grouped by the subsystem or pathway that their identifiers have in BiGG, VMH, KEGG or MetaCyc, so a group may be only a fragment of its pathway.

- NADP + 5-Methyltetrahydrofolate <-> NADPH + H+ + 5-10-Methylenetetrahydrofolate in the cytosol. 5-methyltetrahydrofolate:NADP+ oxidoreductase (EC 1.5.1.20), encoded by WP_000007523.1.
- NADP + 5-10-Methylenetetrahydrofolate <-> NADPH + 5-10-Methenyltetrahydrofolate in the cytosol. 5,10-methylenetetrahydrofolate:NADP+ oxidoreductase (EC 1.5.1.5), encoded by WP_000729155.1.
- H2O + 5-10-Methenyltetrahydrofolate <-> H+ + 10-Formyltetrahydrofolate in the cytosol. 5,10-Methenyltetrahydrofolate 5-hydrolase(decyclizing) (EC 3.5.4.9), encoded by WP_000729155.1.
- 2 H+ + Tetrahydrofolate + N-Formyl-GAR <-> H2O + 5-10-Methenyltetrahydrofolate + GAR in the cytosol. rxn03005 (EC 2.1.2.2), encoded by WP_001028614.1.
- H2O + 5-10-Methenyltetrahydrofolate <-> H+ + 5-Formyltetrahydrofolate in the cytosol. S-Aminomethyldihydrolipoylprotein:(6S)-tetrahydrofolate aminomethyltransferase (ammonia-forming) (EC 2.1.2.10), encoded by WP_000919159.1.
- ATP + 5-Formyltetrahydrofolate -> ADP + Phosphate + 5-10-Methenyltetrahydrofolate in the cytosol. 5-Formyltetrahydrofolate cyclo-ligase (ADP-forming) (EC 6.3.3.2), encoded by WP_000192745.1.
- NADP + Tetrahydrofolate <-> NADPH + H+ + Dihydrofolate in the cytosol. 5,6,7,8-Tetrahydrofolate:NADP+ oxidoreductase (EC 1.5.1.3), encoded by WP_000520806.1 or WP_000624375.1.
- NADP + Dihydrofolate <-> NADPH + H+ + Folate in the cytosol. Dihydrofolate:NADP+ oxidoreductase (EC 1.5.1.3), encoded by WP_000520806.1 or WP_000624375.1.

Subsystem: One carbon pool by folate